One subsystem of AGORA2 Streptococcus sobrinus TCI 13, a genome-scale metabolic model of Streptococcus sobrinus TCI 13, version 2.01: 9 reactions and 1 gene.

1. 1-deoxy-D-xylulose 5-phosphate synthase, EC 4.1.3.37
   Glyceraldehyde 3-phosphate + H+ + Pyruvate → CO2 + 1-deoxy-D-xylulose 5-phosphate  (cytosol)
   Genes: IYW_RS0100635

2. 1-deoxy-D-xylulose reductoisomerase, EC 1.1.1.267
   1-deoxy-D-xylulose 5-phosphate + H+ + NADPH → 2-C-methyl-D-erythritol 4-phosphate + NADP+  (cytosol)

3. 2-C-methyl-D-erythritol 4-phosphate cytidylyltransferase, EC 2.7.7.60
   2-C-methyl-D-erythritol 4-phosphate + CTP + H+ → 4-(cytidine 5-diphospho)-2-C-methyl-D-erythritol + Diphosphate  (cytosol)

4. 4-(cytidine 5-diphospho)-2-C-methyl-D-erythritol kinase, EC 2.7.1.148
   4-(cytidine 5-diphospho)-2-C-methyl-D-erythritol + ATP → 2-phospho-4-(cytidine 5-diphospho)-2-C-methyl-D-erythritol + ADP + H+  (cytosol)

5. 2-C-methyl-D-erythritol 2,4-cyclodiphosphate synthase, EC 4.6.1.12
   2-phospho-4-(cytidine 5-diphospho)-2-C-methyl-D-erythritol → 2-C-methyl-D-erythritol 2,4-cyclodiphosphate + CMP  (cytosol)

6. 2C-methyl-D-erythritol 2,4 cyclodiphosphate dehydratase, EC 1.17.7.1
   2-C-methyl-D-erythritol 2,4-cyclodiphosphate + NADH → 1-hydroxy-2-methyl-2-(E)-butenyl 4-diphosphate + H2O + NAD+  (cytosol)

7. 1-hydroxy-2-methyl-2-(E)-butenyl 4-diphosphate reductase (dmpp), EC 1.17.1.2
   1-hydroxy-2-methyl-2-(E)-butenyl 4-diphosphate + H+ + NADH → Dimethylallyl diphosphate + H2O + NAD+  (cytosol)

8. prenyl transferase, EC 2.5.1.30
   Farnesyl diphosphate + 4 Isopentenyl diphosphate → all-trans-Heptaprenyl diphosphate + 4 Diphosphate  (cytosol)

9. all-trans-Heptaprenyltransferase, EC 2.5.1.90
   all-trans-Heptaprenyl diphosphate + Isopentenyl diphosphate → all-trans-Octaprenyl diphosphate + Diphosphate  (cytosol)

Subsystem: Terpenoid backbone biosynthesis